Sulfur cycle - Caldicellulosiruptor owensensis
KEGG pathway cow01320
Organism: Caldicellulosiruptor owensensis (Prokaryotes > Bacteria > other Bacillota > Caldicellulosiruptor)
Genes are placed on KEGG's reference pathway by orthology. The organism may not use every step.
Class: Pathway map

Sulfur is one of the six most common chemical elements CHNOPS that constitute living organisms. This map shows a biogeochemical cycle of sulfur compounds and how different microorganisms are responsible for chemical transformations under different environments including atmospheric, hydrospheric and lithospheric environments. Details of chemical reactions and responsible enzymes are shown in map00920 for Sulfur metabolism. Here chemical transformations are represented by KEGG modules, including sulfur reduction from elemental sulfur to hydrogen sulfide by sulfur-reducing bacteria and archaea, sulfide oxidation from hydrogen sulfide to elemental sulfur by sulfur-oxidizing phototrophs, sulfur oxidataion from thiosulfate to sulfate by sulfur-oxidizing chemotrophs, dissimilatory sulfate reduction by sulfate-reducing bacteria and archaea, and assimilatory sulfate reduction by both prokaryotes and eukaryotes excluding animals.

Reactions:
* Hydrogen sulfide => L-Cysteine. O-Acetyl-L-serine + Hydrogen sulfide <=> L-Cysteine + Acetate (R00897, EC 2.5.1.47). Catalysed by cysteine synthase: Calow_1359.

Modules complete in this genome:
* Cysteine biosynthesis, serine => cysteine (M00021)
